A KEGG organism pathway
Organism: Geomonas oryzisoli (Prokaryotes > Bacteria > Thermodesulfobacteriota > Geomonas)
Projected from a reference pathway through KEGG orthologs, so not all of it need apply to this organism.
Only part of this genome's gene assignments is listed here. (part 7 of 7)

## Further reactions
dTTP <=> dTMP. dTTP + H2O <=> dTMP + Diphosphate (R11323, EC 3.6.1.9). Catalysed by nucleoside triphosphate diphosphatase: mazG.
Thymidine <=> dTMP. dTMP + H2O <=> Thymidine + Orthophosphate (R01569, EC 3.1.3.5). Catalysed by 5'/3'-nucleotidase: surE.
7,8-Diaminononanoate <=> 8-Amino-7-(carboxyamino)nonanoate. 7,8-Diaminononanoate + CO2 <=> 8-Amino-7-(carboxyamino)nonanoate (R12933, EC 6.3.3.3). Catalysed by dethiobiotin synthetase: bioD.
3-Hydroxypimeloyl-CoA <=> 3-Oxopimeloyl-CoA. 3-Hydroxypimeloyl-CoA + NAD+ <=> 3-Oxopimeloyl-CoA + NADH + H+ (R05305, EC 1.1.1.35). Catalysed by 3-hydroxyacyl-CoA dehydrogenase: KP004_09620.
3-Oxopimeloyl-CoA <=> Glutaryl-CoA. 3-Oxopimeloyl-CoA + CoA <=> Glutaryl-CoA + Acetyl-CoA (R05586, EC 2.3.1.16). Catalysed by acetyl-CoA acyltransferase: KP004_09625.
Biotin <=> Biotinyl-5'-AMP. ATP + Biotin <=> Diphosphate + Biotinyl-5'-AMP (R01074, EC 6.3.4.15). Catalysed by BirA family transcriptional regulator, biotin operon repressor / biotin---[acetyl-CoA-carboxylase] ligase: KP004_10555.
Biotinyl-5'-AMP <=> Holo-[carboxylase]. Biotinyl-5'-AMP + Apo-[carboxylase] <=> AMP + Holo-[carboxylase] (R05145, EC 6.3.4.15). Catalysed by BirA family transcriptional regulator, biotin operon repressor / biotin---[acetyl-CoA-carboxylase] ligase: KP004_10555.
HCO3- <=> CO2. HCO3- + H+ <=> CO2 + H2O (R10092, EC 4.2.1.1). Catalysed by carbonic anhydrase: KP004_06880, KP004_11235, KP004_14650; carbonic anhydrase: KP004_16965.
alpha-Maltose 1-phosphate <=> Amylose. alpha-Maltose 1-phosphate + Amylose(n) <=> Orthophosphate + Amylose(n+2) (R09994, EC 2.4.99.16). Catalysed by starch synthase (maltosyl-transferring): KP004_20285.
Starch <=> Dextrin. Starch <=> Dextrin + Maltose (R02112, EC 3.2.1.1). Catalysed by maltose alpha-D-glucosyltransferase / alpha-amylase: treS (KP004_20290).
Maltodextrin <=> Maltose. Maltodextrin + H2O <=> Maltose (R11262, EC 3.2.1.1). Catalysed by maltose alpha-D-glucosyltransferase / alpha-amylase: treS.
Maltose <=> alpha,alpha-Trehalose (R01557, EC 5.4.99.16). Catalysed by maltose alpha-D-glucosyltransferase / alpha-amylase: treS.
Maltose <=> D-Glucose. Amylose + n D-Glucose <=> n Maltose (R05196, EC 2.4.1.25). Catalysed by 4-alpha-glucanotransferase: malQ.
Tetrahydrobiopterin <=> 7,8-Dihydrobiopterin. Tetrahydrobiopterin + NADP+ <=> 7,8-Dihydrobiopterin + NADPH + H+ (R11765, EC 1.5.1.3). Catalysed by dihydrofolate reductase: KP004_06690.
O-Acetyl-L-serine <=> S-Sulfo-L-cysteine. O-Acetyl-L-serine + Thiosulfate <=> S-Sulfo-L-cysteine + Acetate (R03132, EC 2.5.1.144). Catalysed by S-sulfo-L-cysteine synthase (O-acetyl-L-serine-dependent): KP004_04770.
Reduced FMN <=> Prenylated FMNH2. Dimethylallyl phosphate + Reduced FMN <=> Prenylated FMNH2 + Orthophosphate (R11225, EC 2.5.1.129). Catalysed by flavin prenyltransferase: KP004_17935.
dTDP-3-amino-2,3,6-trideoxy-4-keto-D-glucose <=> dTDP-3-amino-2,3,6-trideoxy-C-methyl-D-erythro-hexopyranos-4-ulose. dTDP-3-amino-2,3,6-trideoxy-4-keto-D-glucose + S-Adenosyl-L-methionine <=> dTDP-3-amino-2,3,6-trideoxy-C-methyl-D-erythro-hexopyranos-4-ulose + S-Adenosyl-L-homocysteine (R06627). Catalysed by methylation protein EvaC: KP004_00185.
Molybdoenzyme molybdenum cofactor <=> Guanylyl molybdenum cofactor. Molybdoenzyme molybdenum cofactor + GTP <=> Guanylyl molybdenum cofactor + Diphosphate (R11581, EC 2.7.7.77). Catalysed by molybdopterin-guanine dinucleotide biosynthesis protein: KP004_05270.
Propanoate <=> Propanoyl phosphate. ATP + Propanoate <=> ADP + Propanoyl phosphate (R01353, EC 2.7.2.1). Catalysed by acetate kinase: KP004_00795, KP004_10340.
D-Tagatose 6-phosphate <=> D-Tagatose 1,6-bisphosphate. D-Tagatose 6-phosphate + ATP <=> D-Tagatose 1,6-bisphosphate + ADP (R03236, EC 2.7.1.11). Catalysed by 6-phosphofructokinase 1: pfkA; ATP-dependent phosphofructokinase / diphosphate-dependent phosphofructokinase: KP004_05470, KP004_06585.
D-Tagatose 6-phosphate <=> D-Tagatose 1,6-bisphosphate. CTP + D-Tagatose 6-phosphate <=> CDP + D-Tagatose 1,6-bisphosphate (R03237, EC 2.7.1.11). Catalysed by 6-phosphofructokinase 1: pfkA.
D-Tagatose 6-phosphate <=> D-Tagatose 1,6-bisphosphate. UTP + D-Tagatose 6-phosphate <=> UDP + D-Tagatose 1,6-bisphosphate (R03238, EC 2.7.1.11). Catalysed by 6-phosphofructokinase 1: pfkA.
D-Tagatose 6-phosphate <=> D-Tagatose 1,6-bisphosphate. ITP + D-Tagatose 6-phosphate <=> IDP + D-Tagatose 1,6-bisphosphate (R03239, EC 2.7.1.11). Catalysed by 6-phosphofructokinase 1: pfkA.
myo-Inositol 4-phosphate <=> myo-Inositol. myo-Inositol 4-phosphate + H2O <=> myo-Inositol + Orthophosphate (R01186, EC 3.1.3.25). Catalysed by myo-inositol-1(or 4)-monophosphatase: KP004_12580.
Agmatine <=> N-Carbamoylputrescine. Agmatine + H2O <=> N-Carbamoylputrescine + Ammonia (R01416, EC 3.5.3.12). Catalysed by agmatine deiminase: KP004_08390.
N-Carbamoylputrescine <=> Putrescine. N-Carbamoylputrescine + H2O <=> Putrescine + CO2 + Ammonia (R01152, EC 3.5.1.53). Catalysed by N-carbamoylputrescine amidase: KP004_08385.
Putrescine <=> 4-Aminobutyraldehyde. Putrescine + 2-Oxoglutarate <=> 4-Aminobutyraldehyde + L-Glutamate (R01155, EC 2.6.1.82). Catalysed by putrescine aminotransferase: KP004_09060, KP004_09095.
Agmatine <=> N1-[(S)-3-amino-3-carboxypropyl]agmatine. N1-[(S)-3-amino-3-carboxypropyl]agmatine + NADP+ + H2O <=> Agmatine + L-Aspartate 4-semialdehyde + NADPH + H+ (R13291, EC 1.5.1.55). Catalysed by carboxyaminopropylagmatine dehydrogenase: KP004_06150.
N1-[(S)-3-amino-3-carboxypropyl]agmatine <=> N1-(3-Aminopropyl)agmatine. N1-[(S)-3-amino-3-carboxypropyl]agmatine <=> N1-(3-Aminopropyl)agmatine + CO2 (R13284, EC 4.1.1.127). Catalysed by carboxyaminopropylagmatine decarboxylase: nspC (KP004_06155).
5-Hydroxy-N-formylkynurenine <=> 5-Hydroxykynurenine. 5-Hydroxy-N-formylkynurenine + H2O <=> 5-Hydroxykynurenine + Formate (R04911, EC 3.5.1.9). Catalysed by arylformamidase: KP004_17120.
3,4-Dihydroxymandelaldehyde <=> 3,4-Dihydroxyphenylethyleneglycol. 3,4-Dihydroxyphenylethyleneglycol + NAD+ <=> 3,4-Dihydroxymandelaldehyde + NADH + H+ (R04880, EC 1.1.1.1). Catalysed by alcohol dehydrogenase: KP004_13290.
Creatinine <=> Creatine. Creatinine + H2O <=> Creatine (R01884, EC 3.5.2.10). Catalysed by creatinine amidohydrolase: KP004_09685.
L-Glutamate 5-semialdehyde <=> L-Glutamate. L-Glutamate 5-semialdehyde + NAD+ + H2O <=> L-Glutamate + NADH + H+ (R00245, EC 1.2.1.88). Catalysed by RHH-type transcriptional regulator, proline utilization regulon repressor / proline dehydrogenase / delta 1-pyrroline-5-carboxylate dehydrogenase: pruA.
3'-Phosphoadenylyl sulfate <=> Adenylyl sulfate. 3'-Phosphoadenylyl sulfate + H2O <=> Adenylyl sulfate + Orthophosphate (R00508, EC 3.1.3.7). Catalysed by bifunctional oligoribonuclease and PAP phosphatase NrnA: KP004_13515.
sn-Glycerol 3-phosphate <=> Glycerone phosphate. sn-Glycerol 3-phosphate + NAD+ <=> Glycerone phosphate + NADH + H+ (R00842, EC 1.1.1.94). Catalysed by glycerol-3-phosphate dehydrogenase (NAD(P)+): KP004_19635.
sn-Glycerol 3-phosphate <=> Glycerone phosphate. sn-Glycerol 3-phosphate + NADP+ <=> Glycerone phosphate + NADPH + H+ (R00844, EC 1.1.1.94). Catalysed by glycerol-3-phosphate dehydrogenase (NAD(P)+): KP004_19635.
sn-Glycerol 3-phosphate <=> Glycerol. ATP + Glycerol <=> ADP + sn-Glycerol 3-phosphate (R00847, EC 2.7.1.30). Catalysed by glycerol kinase: glpK (KP004_03530).
sn-Glycerol 3-phosphate <=> Glycerone phosphate. sn-Glycerol 3-phosphate + FAD <=> Glycerone phosphate + FADH2 (R00848, EC 1.1.5.3). Catalysed by glycerol-3-phosphate dehydrogenase: KP004_03535.
sn-Glycerol 3-phosphate <=> 1-Acyl-sn-glycerol 3-phosphate. Acyl phosphate + sn-Glycerol 3-phosphate <=> 1-Acyl-sn-glycerol 3-phosphate + Orthophosphate (R12241, EC 2.3.1.275). Catalysed by acyl phosphate:glycerol-3-phosphate acyltransferase: plsY (KP004_02145).
1,2-Diacyl-sn-glycerol <=> Phosphatidate. ATP + 1,2-Diacyl-sn-glycerol <=> ADP + Phosphatidate (R02240, EC 2.7.1.107). Catalysed by diacylglycerol kinase (ATP): KP004_15240.
4-Deoxy-L-threo-hex-4-enopyranuronate <=> 5-Dehydro-4-deoxy-D-glucuronate (R13196, EC 4.2.99.25). Catalysed by unsaturated pyranuronate lyase: KP004_03895.
CDP-diacylglycerol <=> Phosphatidylglycerophosphate. CDP-diacylglycerol + sn-Glycerol 3-phosphate <=> CMP + Phosphatidylglycerophosphate (R01801, EC 2.7.8.5). Catalysed by CDP-diacylglycerol---glycerol-3-phosphate 3-phosphatidyltransferase: pgsA (KP004_11315).
Phosphatidylglycerophosphate <=> Phosphatidylglycerol. Phosphatidylglycerophosphate + H2O <=> Phosphatidylglycerol + Orthophosphate (R02029, EC 3.1.3.27). Catalysed by phosphatidylglycerophosphatase A: KP004_00580.
D-Glucose 6-phosphate <=> D-Glucose. ATP + D-Glucose <=> ADP + D-Glucose 6-phosphate (R00299, EC 2.7.1.2). Catalysed by glucokinase: glk; glucokinase: KP004_13425.
D-Glucose 6-phosphate <=> D-Fructose 6-phosphate (R00771, EC 5.3.1.9). Catalysed by glucose-6-phosphate isomerase: KP004_16375.
Cys-Gly <=> Glycine + L-Cysteine. Cys-Gly + H2O <=> L-Cysteine + Glycine (R00899, EC 3.4.11.1, 3.4.11.2). Catalysed by leucyl aminopeptidase: KP004_07160; aminopeptidase N: pepN (KP004_17755).
R-S-Cysteinylglycine <=> S-Substituted L-cysteine. R-S-Cysteinylglycine + H2O <=> S-Substituted L-cysteine + Glycine (R04951, EC 3.4.11.1, 3.4.11.2). Catalysed by leucyl aminopeptidase: KP004_07160; aminopeptidase N: pepN.
Nitroalkane <=> Nitrite. Ethylnitronate + Oxygen + Reduced FMN <=> Acetaldehyde + Nitrite + FMN + H2O (R00025, EC 1.13.12.16). Catalysed by nitronate monooxygenase: KP004_13325.
ITP <=> IMP. ITP + H2O <=> IMP + Diphosphate (R00720, EC 3.6.1.66). Catalysed by XTP/dITP diphosphohydrolase: KP004_14235; nucleoside triphosphate diphosphatase: mazG.
ITP <=> IDP. ATP + IDP <=> ADP + ITP (R00722, EC 2.7.4.6). Catalysed by nucleoside-diphosphate kinase: ndk.
Ethanol <=> Acetaldehyde. Ethanol + NADP+ <=> Acetaldehyde + NADPH + H+ (R00746, EC 1.1.1.2). Catalysed by alcohol dehydrogenase (NADP+): KP004_01160.
Ethanol <=> Acetaldehyde. Ethanol + NAD+ <=> Acetaldehyde + NADH + H+ (R00754, EC 1.1.1.1). Catalysed by alcohol dehydrogenase: KP004_13290.
Dolichyl phosphate D-mannose <=> GDP-mannose + Dolichyl phosphate. GDP-mannose + Dolichyl phosphate <=> GDP + Dolichyl phosphate D-mannose (R01009, EC 2.4.1.83). Catalysed by dolichol-phosphate mannosyltransferase: KP004_13655.
ADP-ribose <=> D-Ribose 5-phosphate. ADP-ribose + H2O <=> AMP + D-Ribose 5-phosphate (R01054, EC 3.6.1.13, 3.6.1.-). Catalysed by ADP-ribose diphosphatase: KP004_17135.
Butanoylphosphate <=> Butanoyl-CoA. Butanoyl-CoA + Orthophosphate <=> CoA + Butanoylphosphate (R01174, EC 2.3.1.19). Catalysed by phosphate butyryltransferase: KP004_04840.
O-Acetyl-L-homoserine <=> L-Homocysteine. O-Acetyl-L-homoserine + Hydrogen sulfide <=> L-Homocysteine + Acetate (R01287, EC 2.5.1.49). Catalysed by O-acetylhomoserine (thiol)-lyase: KP004_04100, KP004_08810, KP004_15170.
Acyl-[acyl-carrier protein] <=> trans-2,3-Dehydroacyl-[acyl-carrier protein]. Acyl-[acyl-carrier protein] + NADP+ <=> trans-2,3-Dehydroacyl-[acyl-carrier protein] + NADPH + H+ (R01404, EC 1.3.1.10). Catalysed by enoyl-[acyl-carrier protein] reductase I: KP004_06615.
Cob(I)alamin <=> Cobamide coenzyme. ATP + Cob(I)alamin <=> Triphosphate + Cobamide coenzyme (R01492, EC 2.5.1.17). Catalysed by cob(I)alamin adenosyltransferase: cobO.
Deoxycytidine <=> dCMP. dCMP + H2O <=> Deoxycytidine + Orthophosphate (R01664, EC 3.1.3.5). Catalysed by 5'/3'-nucleotidase: surE.
Butanoylphosphate <=> Butanoic acid. ATP + Butanoic acid <=> ADP + Butanoylphosphate (R01688, EC 2.7.2.7). Catalysed by butyrate kinase: buk (KP004_04835).
Pyridoxal <=> Pyridoxamine. Pyridoxamine + H2O + Oxygen <=> Pyridoxal + Ammonia + Hydrogen peroxide (R01710, EC 1.4.3.5). Catalysed by pyridoxamine 5'-phosphate oxidase: KP004_04285.
Pyridoxal <=> Pyridoxine. Pyridoxine + Oxygen <=> Pyridoxal + Hydrogen peroxide (R01711, EC 1.4.3.5). Catalysed by pyridoxamine 5'-phosphate oxidase: KP004_04285.
(R)-S-Lactoylglutathione <=> (R)-Lactate. (R)-S-Lactoylglutathione + H2O <=> Glutathione + (R)-Lactate (R01736, EC 3.1.2.6). Catalysed by hydroxyacylglutathione hydrolase: KP004_11820.
O-Acetyl-L-homoserine <=> L-Homoserine. Acetyl-CoA + L-Homoserine <=> CoA + O-Acetyl-L-homoserine (R01776, EC 2.3.1.31). Catalysed by homoserine O-acetyltransferase/O-succinyltransferase: KP004_00800.
O-Acetyl-L-homoserine <=> L-Homocysteine. O-Acetyl-L-homoserine + Thiosulfate + Thioredoxin + H+ <=> L-Homocysteine + Sulfite + Thioredoxin disulfide + Acetate (R02026). Catalysed by O-acetylhomoserine (thiol)-lyase: KP004_04100, KP004_08810, KP004_15170.
Nicotinamide-beta-riboside <=> Nicotinamide D-ribonucleotide. Nicotinamide D-ribonucleotide + H2O <=> Nicotinamide-beta-riboside + Orthophosphate (R02323, EC 3.1.3.5). Catalysed by 5'/3'-nucleotidase: surE.
Nicotinamide D-ribonucleotide <=> NAD+. NAD+ + H2O <=> AMP + Nicotinamide D-ribonucleotide (R00103, EC 3.6.1.22, 3.6.1.9). Catalysed by NAD+ diphosphatase: nudC; nucleoside triphosphate diphosphatase: mazG.
Nicotinamide D-ribonucleotide <=> NAD+. ATP + Nicotinamide D-ribonucleotide <=> Diphosphate + NAD+ (R00137, EC 2.7.7.18). Catalysed by nicotinate-nucleotide adenylyltransferase: nadD.
Deoxyuridine <=> dUMP. dUMP + H2O <=> Deoxyuridine + Orthophosphate (R02102, EC 3.1.3.5). Catalysed by 5'/3'-nucleotidase: surE.
(R)-S-Lactoylglutathione <=> Methylglyoxal. (R)-S-Lactoylglutathione <=> Glutathione + Methylglyoxal (R02530, EC 4.4.1.5). Catalysed by lactoylglutathione lyase: KP004_02430.
beta-D-Fructose 6-phosphate <=> alpha-D-Glucose 6-phosphate. alpha-D-Glucose 6-phosphate <=> beta-D-Fructose 6-phosphate (R02740, EC 5.3.1.9). Catalysed by glucose-6-phosphate isomerase: KP004_16375.
3-Oxoacyl-[acyl-carrier protein] <=> (3R)-3-Hydroxyacyl-[acyl-carrier protein]. (3R)-3-Hydroxyacyl-[acyl-carrier protein] + NADP+ <=> 3-Oxoacyl-[acyl-carrier protein] + NADPH + H+ (R02767, EC 1.1.1.100). Catalysed by 3-oxoacyl-[acyl-carrier protein] reductase: fabG.
(3R)-3-Hydroxyacyl-[acyl-carrier protein] <=> trans-2,3-Dehydroacyl-[acyl-carrier protein]. (3R)-3-Hydroxyacyl-[acyl-carrier protein] <=> trans-2,3-Dehydroacyl-[acyl-carrier protein] + H2O (R10208, EC 4.2.1.59). Catalysed by 3-hydroxyacyl-[acyl-carrier-protein] dehydratase: fabZ.
UDP-N-acetylmuramoyl-L-alanine <=> UDP-N-acetylmuramoyl-L-alanyl-D-glutamate. ATP + UDP-N-acetylmuramoyl-L-alanine + D-Glutamate <=> ADP + Orthophosphate + UDP-N-acetylmuramoyl-L-alanyl-D-glutamate (R02783, EC 6.3.2.9). Catalysed by UDP-N-acetylmuramoylalanine--D-glutamate ligase: murD (KP004_01655).
UDP-N-acetylmuramoyl-L-alanyl-gamma-D-glutamyl-L-lysine <=> UDPMurNAc(oyl-L-Ala-D-gamma-Glu-L-Lys-D-Ala-D-Ala). ATP + UDP-N-acetylmuramoyl-L-alanyl-gamma-D-glutamyl-L-lysine + D-Alanyl-D-alanine <=> ADP + Orthophosphate + UDPMurNAc(oyl-L-Ala-D-gamma-Glu-L-Lys-D-Ala-D-Ala) (R04573, EC 6.3.2.10). Catalysed by UDP-N-acetylmuramoyl-tripeptide--D-alanyl-D-alanine ligase: KP004_01645.
UDPMurNAc(oyl-L-Ala-D-gamma-Glu-L-Lys-D-Ala-D-Ala) <=> MurAc(oyl-L-Ala-D-gamma-Glu-L-Lys-D-Ala-D-Ala)-diphospho-undecaprenol. UDPMurNAc(oyl-L-Ala-D-gamma-Glu-L-Lys-D-Ala-D-Ala) + di-trans,poly-cis-Undecaprenyl phosphate <=> UMP + MurAc(oyl-L-Ala-D-gamma-Glu-L-Lys-D-Ala-D-Ala)-diphospho-undecaprenol (R05629, EC 2.7.8.13). Catalysed by phospho-N-acetylmuramoyl-pentapeptide-transferase: mraY.
MurAc(oyl-L-Ala-D-gamma-Glu-L-Lys-D-Ala-D-Ala)-diphospho-undecaprenol <=> Undecaprenyl-diphospho-N-acetylmuramoyl-(N-acetylglucosamine)-L-alanyl-gamma-D-glutamyl-L-lysyl-D-alanyl-D-alanine. MurAc(oyl-L-Ala-D-gamma-Glu-L-Lys-D-Ala-D-Ala)-diphospho-undecaprenol + UDP-N-acetyl-alpha-D-glucosamine <=> Undecaprenyl-diphospho-N-acetylmuramoyl-(N-acetylglucosamine)-L-alanyl-gamma-D-glutamyl-L-lysyl-D-alanyl-D-alanine + UDP (R05662, EC 2.4.1.227). Catalysed by UDP-N-acetylglucosamine--N-acetylmuramyl-(pentapeptide) pyrophosphoryl-undecaprenol N-acetylglucosamine transferase: murG.
XTP <=> Xanthosine 5'-phosphate. XTP + H2O <=> Xanthosine 5'-phosphate + Diphosphate (R02720, EC 3.6.1.66). Catalysed by XTP/dITP diphosphohydrolase: KP004_14235.
Pantetheine <=> Pantetheine 4'-phosphate. ATP + Pantetheine <=> ADP + Pantetheine 4'-phosphate (R02971, EC 2.7.1.33). Catalysed by type III pantothenate kinase: KP004_10550.
UDP-N-acetylmuramoyl-L-alanine <=> UDP-N-acetylmuramate. ATP + UDP-N-acetylmuramate + L-Alanine <=> ADP + Orthophosphate + UDP-N-acetylmuramoyl-L-alanine (R03193, EC 6.3.2.8). Catalysed by UDP-N-acetylmuramate--alanine ligase: murC (KP004_01670).
2-Carboxy-2,5-dihydro-5-oxofuran-2-acetate <=> 2-Oxo-2,3-dihydrofuran-5-acetate. 2-Carboxy-2,5-dihydro-5-oxofuran-2-acetate <=> 2-Oxo-2,3-dihydrofuran-5-acetate + CO2 (R03470, EC 4.1.1.44). Catalysed by 4-carboxymuconolactone decarboxylase: KP004_01145.
2',3'-Cyclic AMP <=> 3'-AMP. 2',3'-Cyclic AMP + H2O <=> 3'-AMP (R03537, EC 3.1.4.16). Catalysed by 2',3'-cyclic-nucleotide 2'-phosphodiesterase: KP004_15415.
3'-AMP <=> Adenosine. 3'-AMP + H2O <=> Adenosine + Orthophosphate (R01562, EC 3.1.3.6). Catalysed by 5'/3'-nucleotidase: surE.
2',3'-Cyclic UMP <=> 3'-UMP. 2',3'-Cyclic UMP + H2O <=> 3'-UMP (R03538, EC 3.1.4.16). Catalysed by 2',3'-cyclic-nucleotide 2'-phosphodiesterase: KP004_15415.
3'-UMP <=> Uridine. 3'-UMP + H2O <=> Uridine + Orthophosphate (R01877, EC 3.1.3.6). Catalysed by 5'/3'-nucleotidase: surE.
Carbamate <=> Carbamoyl phosphate. ATP + Carbamate <=> ADP + Carbamoyl phosphate (R01395, EC 6.3.5.5). Catalysed by carbamoyl-phosphate synthase large subunit: carB; carbamoyl-phosphate synthase small subunit: carA.
D-Allose 6-phosphate <=> D-Allulose 6-phosphate (R09030, EC 5.3.1.6). Catalysed by ribose 5-phosphate isomerase B: rpiB.
Hydrogen selenide <=> Selenophosphoric acid. ATP + Hydrogen selenide + H2O <=> AMP + Selenophosphoric acid + Orthophosphate (R03595, EC 2.7.9.3). Catalysed by selenide, water dikinase: selD (KP004_16615).
Selenophosphoric acid <=> L-Selenocysteinyl-tRNA(Sec). L-Seryl-tRNA(Sec) + Selenophosphoric acid <=> L-Selenocysteinyl-tRNA(Sec) + Orthophosphate (R08219, EC 2.9.1.1). Catalysed by L-seryl-tRNA(Ser) seleniumtransferase: selA (KP004_18140).
Glutaminyl-tRNA <=> L-Glutamine. ATP + L-Glutamine + tRNA(Gln) <=> AMP + Diphosphate + Glutaminyl-tRNA (R03652, EC 6.1.1.18). Catalysed by glutaminyl-tRNA synthetase: KP004_18155.
Glutaminyl-tRNA <=> L-Glutamyl-tRNA(Gln). Glutaminyl-tRNA + L-Glutamate + Orthophosphate + ADP <=> L-Glutamyl-tRNA(Gln) + L-Glutamine + ATP + H2O (R03905, EC 6.3.5.7). Catalysed by aspartyl-tRNA(Asn)/glutamyl-tRNA(Gln) amidotransferase subunit A: gatA (KP004_00485); aspartyl-tRNA(Asn)/glutamyl-tRNA(Gln) amidotransferase subunit B: gatB (KP004_00480); aspartyl-tRNA(Asn)/glutamyl-tRNA(Gln) amidotransferase subunit C: gatC (KP004_00490).
2',3'-Cyclic CMP <=> 3'-CMP. 2',3'-Cyclic CMP + H2O <=> 3'-CMP (R03929, EC 3.1.4.16). Catalysed by 2',3'-cyclic-nucleotide 2'-phosphodiesterase: KP004_15415.
3'-CMP <=> Cytidine. 3'-CMP + H2O <=> Cytidine + Orthophosphate (R02370, EC 3.1.3.6). Catalysed by 5'/3'-nucleotidase: surE.
2-Hydroxyglutarate <=> 2-Hydroxyglutaryl-CoA. Acetyl-CoA + 2-Hydroxyglutarate <=> Acetate + 2-Hydroxyglutaryl-CoA (R04000, EC 2.8.3.12). Catalysed by glutaconate CoA-transferase, subunit A: KP004_12915; glutaconate CoA-transferase, subunit B: KP004_12910.
2-Methylbut-2-enoyl-CoA <=> (S)-2-Methylbutanoyl-CoA. (S)-2-Methylbutanoyl-CoA + Acceptor <=> 2-Methylbut-2-enoyl-CoA + Reduced acceptor (R03172, EC 1.3.8.1). Catalysed by butyryl-CoA dehydrogenase: KP004_12940.
L-Selenocystathionine <=> Selenohomocysteine. L-Selenocystathionine + H2O <=> Selenohomocysteine + Ammonia + Pyruvate (R04941, EC 4.4.1.13). Catalysed by cysteine-S-conjugate beta-lyase: KP004_10025, KP004_10030; cysteine-S-conjugate beta-lyase: KP004_19925.
Selenohomocysteine <=> L-Selenomethionine. Selenohomocysteine + 5-Methyltetrahydropteroyltri-L-glutamate <=> L-Selenomethionine + Tetrahydropteroyltri-L-glutamate (R09365, EC 2.1.1.13, 2.1.1.14). Catalysed by 5-methyltetrahydrofolate--homocysteine methyltransferase: KP004_17670; 5-methyltetrahydropteroyltriglutamate--homocysteine methyltransferase: metE; methionine synthase / methylenetetrahydrofolate reductase (NADH): KP004_02345.
L-Selenomethionine <=> Selenomethionyl-tRNA(Met). ATP + L-Selenomethionine + tRNA(Met) <=> AMP + Diphosphate + Selenomethionyl-tRNA(Met) (R04773, EC 6.1.1.10). Catalysed by methionyl-tRNA synthetase: metG (KP004_04470).
2',3'-Cyclic GMP <=> Guanosine 3'-phosphate. 2',3'-Cyclic GMP + H2O <=> Guanosine 3'-phosphate (R05135, EC 3.1.4.16). Catalysed by 2',3'-cyclic-nucleotide 2'-phosphodiesterase: KP004_15415.
Guanosine 3'-phosphate <=> Guanosine. Guanosine 3'-phosphate + H2O <=> Guanosine + Orthophosphate (R02148, EC 3.1.3.6). Catalysed by 5'/3'-nucleotidase: surE.
trans-3-Chloroallyl aldehyde <=> trans-3-Chloro-2-propene-1-ol. trans-3-Chloro-2-propene-1-ol + NAD+ <=> trans-3-Chloroallyl aldehyde + NADH + H+ (R05233, EC 1.1.1.1). Catalysed by alcohol dehydrogenase: KP004_13290.
cis-3-Chloroallyl aldehyde <=> cis-3-Chloro-2-propene-1-ol. cis-3-Chloro-2-propene-1-ol + NAD+ <=> cis-3-Chloroallyl aldehyde + NADH + H+ (R05234, EC 1.1.1.1). Catalysed by alcohol dehydrogenase: KP004_13290.
L-Allothreonine <=> Glycine. L-Allothreonine <=> Glycine + Acetaldehyde (R06171, EC 4.1.2.48). Catalysed by threonine aldolase: KP004_11135, ltaE.
L-Allothreonine <=> L-2-Amino-3-oxobutanoic acid. L-Allothreonine + NADP+ <=> L-2-Amino-3-oxobutanoic acid + NADPH + H+ (R10851, EC 1.1.1.381). Catalysed by 3-hydroxy acid dehydrogenase / malonic semialdehyde reductase: KP004_10265.
(S)-2-Aminobutanoate <=> 2-Oxobutanoate. (S)-2-Aminobutanoate + 2-Oxoglutarate <=> 2-Oxobutanoate + L-Glutamate (R10991, EC 2.6.1.42). Catalysed by branched-chain amino acid aminotransferase: KP004_02130.
H. pylori KDO2-lipid IVA <=> Stearoyl-KDO2-lipid IVA. Octadecanoyl-[acyl-carrier protein] + H. pylori KDO2-lipid IVA <=> Stearoyl-KDO2-lipid IVA + Acyl-carrier protein (R12193, EC 2.3.1.-). Catalysed by Kdo2-lipid IVA lauroyltransferase/acyltransferase: KP004_06480, KP004_16035.
Acyl-[acyl-carrier protein] <=> Acyl phosphate. Acyl-[acyl-carrier protein] + Orthophosphate <=> Acyl phosphate + Acyl-carrier protein (R12240, EC 2.3.1.274). Catalysed by phosphate acyltransferase: plsX (KP004_05050).
Acyl-[acyl-carrier protein] + Malonyl-[acyl-carrier protein] <=> 3-Oxoacyl-[acyl-carrier protein] + CO2 + Acyl-carrier protein (R02768, EC 2.3.1.179). Catalysed by 3-oxoacyl-[acyl-carrier-protein] synthase II: fabF.
Magnesium protoporphyrin monomethyl ester + S-Adenosyl-L-methionine + H2O <=> 13(1)-Hydroxy-magnesium-protoporphyrin IX 13-monomethyl ester + 5'-Deoxyadenosine + L-Methionine (R06268, EC 1.21.98.3). Catalysed by anaerobic magnesium-protoporphyrin IX monomethyl ester cyclase: KP004_16655, KP004_16725, KP004_16730.
13(1)-Hydroxy-magnesium-protoporphyrin IX 13-monomethyl ester + S-Adenosyl-L-methionine <=> 13(1)-Oxo-magnesium-protoporphyrin IX 13-monomethyl ester + 5'-Deoxyadenosine + L-Methionine (R06269, EC 1.21.98.3). Catalysed by anaerobic magnesium-protoporphyrin IX monomethyl ester cyclase: KP004_16655, KP004_16725, KP004_16730.
13(1)-Oxo-magnesium-protoporphyrin IX 13-monomethyl ester + S-Adenosyl-L-methionine <=> Divinylprotochlorophyllide + 5'-Deoxyadenosine + L-Methionine (R06270, EC 1.21.98.3). Catalysed by anaerobic magnesium-protoporphyrin IX monomethyl ester cyclase: KP004_16655, KP004_16725, KP004_16730.

## Other genes on the map
KP004_13830: cbb3-type cytochrome c oxidase subunit I [K00404; EC 7.1.1.9]
KP004_20210: cbb3-type cytochrome c oxidase subunit I [K00404; EC 7.1.1.9]
KP004_20205: cbb3-type cytochrome c oxidase subunit II [K00405]
KP004_14935: cytochrome bc complex cytochrome b subunit [K00412]
atpB (KP004_18990): F-type H+-transporting ATPase subunit a [K02108]
atpE (KP004_18995): F-type H+-transporting ATPase subunit c [K02110]
atpA (KP004_19100): F0F1 ATP synthase subunit alpha [K02111; EC 7.1.2.2, 7.2.2.1]
atpD (KP004_19090): F0F1 ATP synthase subunit beta [K02112; EC 7.1.2.2, 7.2.2.1]
atpG (KP004_19095): F-type H+-transporting ATPase subunit gamma [K02115]
ctaD (KP004_19810): cytochrome c oxidase subunit I [K02274; EC 7.1.1.9]
coxB (KP004_19825): cytochrome c oxidase subunit II [K02275; EC 7.1.1.9]
KP004_19815: cytochrome c oxidase subunit 3 family protein [K02276; EC 7.1.1.9]
KP004_19820: cytochrome C oxidase subunit IV family protein [K02277; EC 7.1.1.9]
waaC (KP004_16020): lipopolysaccharide heptosyltransferase I [K02841; EC 2.4.99.23]
KP004_01635: transpeptidase family protein [K03587; EC 3.4.16.4]
KP004_20735: PBP1A family penicillin-binding protein [K05366; EC 2.4.99.28, 3.4.16.4]
mrdA (KP004_08445): penicillin-binding protein 2 [K05515; EC 3.4.16.4]
KP004_15350: D-alanyl-D-alanine carboxypeptidase [K07258; EC 3.4.16.4]
KP004_16875: PBP1A family penicillin-binding protein [K21464; EC 2.4.99.28, 3.4.16.4]
KP004_11250: hypothetical protein [K28013; EC 4.3.1.12]
KP004_02525: fumarylacetoacetate hydrolase family protein [K29029; EC 5.3.2.2]

The pathway described above: Metabolic pathways - Geomonas oryzisoli
KEGG pathway ger01100

## Modules complete in this genome
Lysine biosynthesis, DAP aminotransferase pathway, aspartate => lysine (M00527)
Valine/isoleucine biosynthesis, pyruvate => valine / 2-oxobutanoate => isoleucine (M00019)
Cysteine biosynthesis, serine => cysteine (M00021)
Shikimate pathway, phosphoenolpyruvate + erythrose-4P => chorismate (M00022)
Tryptophan biosynthesis, chorismate => tryptophan (M00023)
Ornithine biosynthesis, glutamate => ornithine (M00028)
Adenine ribonucleotide biosynthesis, IMP => ADP,ATP (M00049)
Guanine ribonucleotide biosynthesis, IMP => GDP,GTP (M00050)
Pyrimidine ribonucleotide biosynthesis, UMP => UDP/UTP,CDP/CTP (M00052)
beta-Oxidation, acyl-CoA synthesis (M00086)
CMP-KDO biosynthesis, ribulose-5P => CMP-KDO (M00063)
NADH:quinone oxidoreductase, prokaryotes (M00144)
Citrate cycle, first carbon oxidation, oxaloacetate => 2-oxoglutarate (M00010)
Citrate cycle, second carbon oxidation, 2-oxoglutarate => oxaloacetate (M00011)
Glycolysis, core module involving three-carbon compounds (M00002)
Gluconeogenesis, oxaloacetate => fructose-6P (M00003)
PRPP biosynthesis, ribose-5P => PRPP (M00005)
Glycolysis (Embden-Meyerhof pathway), glucose => pyruvate (M00001)
NAD biosynthesis, aspartate => quinolinate => NAD (M00115)
Pentose phosphate pathway, non-oxidative phase, fructose-6P => ribose-5P (M00007)
Citrate cycle (TCA cycle, Krebs cycle) (M00009)
Proline biosynthesis, glutamate => proline (M00015)
Coenzyme A biosynthesis, pantothenate => CoA (M00120)
Cobalamin biosynthesis, cobyrinate a,c-diamide => cobalamin (M00122)
Cytochrome c oxidase, prokaryotes (M00155)
Glycine cleavage system (M00621)
Isoleucine biosynthesis, threonine => 2-oxobutanoate => isoleucine (M00570)
Pimeloyl-ACP biosynthesis, BioC-BioH pathway, malonyl-ACP => pimeloyl-ACP (M00572)
F-type ATPase, prokaryotes and chloroplasts (M00157)
Phosphate acetyltransferase-acetate kinase pathway, acetyl-CoA => acetate (M00579)
Leucine biosynthesis, 2-oxoisovalerate => 2-oxoisocaproate (M00432)
Fatty acid biosynthesis, initiation (M00082)
Fatty acid biosynthesis, elongation (M00083)
CAM (Crassulacean acid metabolism), dark (M00168)
Pyruvate oxidation, pyruvate => acetyl-CoA (M00307)
Phosphatidylethanolamine (PE) biosynthesis, PA => PS => PE (M00093)
CAM (Crassulacean acid metabolism), light (M00169)
Nitrogen fixation, nitrogen => ammonia (M00175)
Arginine biosynthesis, ornithine => arginine (M00844)
Siroheme biosynthesis, glutamyl-tRNA => siroheme (M00846)
dTDP-L-Rha biosynthesis, Glc-1P => dTDP-L-Rha (M00793)
Lipoic acid biosynthesis, plants and bacteria, octanoyl-ACP => dihydrolipoyl-E2/H (M00881)
Proline degradation, proline => glutamate (M00970)
UDP-GlcNAc biosynthesis, prokaryotes, Fru-6P => UDP-GlcNAc (M00909)
Menaquinone biosynthesis, futalosine pathway (M00930)
UDP-MurNAc biosynthesis, Fru-6P => UDP-MurNAc (M00995)
GDP-L-Fuc biosynthesis, GDP-Man => GDP-L-Fuc (M01016)
UDP-GlcA/GalA biosynthesis, UDP-Glc => UDP-GlcA => UDP-GalA (M00999)
GDP-D-Rha4N biosynthesis, Fru-6P => GDP-D-Rha4N (M01006)
GDP-Man biosynthesis, Fru-6P => GDP-Man (M01000)

## Related pathways
Glycolysis / Gluconeogenesis; Citrate cycle (TCA cycle); Pentose phosphate pathway; Pentose and glucuronate interconversions; Fructose and mannose metabolism; Galactose metabolism; Ascorbate and aldarate metabolism; Fatty acid biosynthesis; Fatty acid degradation; Ubiquinone and other terpenoid-quinone biosynthesis; Oxidative phosphorylation; Arginine biosynthesis; Purine metabolism; Pyrimidine metabolism; Alanine, aspartate and glutamate metabolism; Glycine, serine and threonine metabolism; Monobactam biosynthesis; Cysteine and methionine metabolism; Valine, leucine and isoleucine degradation; Valine, leucine and isoleucine biosynthesis; Lysine biosynthesis; Lysine degradation; Arginine and proline metabolism; Carbapenem biosynthesis; Prodigiosin biosynthesis; Histidine metabolism; Tyrosine metabolism; Phenylalanine metabolism; Benzoate degradation; Tryptophan metabolism; Phenylalanine, tyrosine and tryptophan biosynthesis; Novobiocin biosynthesis; beta-Alanine metabolism; Taurine and hypotaurine metabolism; Selenocompound metabolism; D-Amino acid metabolism; Glutathione metabolism; Starch and sucrose metabolism; Other types of O-glycan biosynthesis; Mannose type O-glycan biosynthesis; Amino sugar and nucleotide sugar metabolism; Streptomycin biosynthesis; Polyketide sugar unit biosynthesis; Acarbose and validamycin biosynthesis; Lipopolysaccharide biosynthesis; O-Antigen nucleotide sugar biosynthesis; O-Antigen repeat unit biosynthesis; Exopolysaccharide biosynthesis; Peptidoglycan biosynthesis; Teichoic acid biosynthesis; Glycerolipid metabolism; Inositol phosphate metabolism; Glycerophospholipid metabolism; alpha-Linolenic acid metabolism; Pyruvate metabolism; Chloroalkane and chloroalkene degradation; Naphthalene degradation; Aminobenzoate degradation; Glyoxylate and dicarboxylate metabolism; Nitrotoluene degradation; Propanoate metabolism; Butanoate metabolism; C5-Branched dibasic acid metabolism; One carbon pool by folate; Methane metabolism; Carbon fixation by Calvin cycle; Other carbon fixation pathways; Thiamine metabolism; Riboflavin metabolism; Vitamin B6 metabolism; Nicotinate and nicotinamide metabolism; Pantothenate and CoA biosynthesis; Biotin metabolism; Lipoic acid metabolism; Folate biosynthesis; Porphyrin metabolism; Terpenoid backbone biosynthesis; Pinene, camphor and geraniol degradation; Sesquiterpenoid and triterpenoid biosynthesis; Nitrogen metabolism; Sulfur metabolism; Biosynthesis of various plant secondary metabolites; Biosynthesis of vancomycin group antibiotics
